One subsystem of AGORA2 Streptococcus mutans 24, a genome-scale metabolic model of Streptococcus mutans 24, version 2.01: 27 reactions and 17 genes.

- Aldophosphamide + H+ + NADH ⇌ Alcophosphamide + NAD+ in the cytosol. alcophosphamide:NAD+ oxidoreductase, encoded by SMU99_RS02845 or SMU99_RS04645.
- H2O + NAD+ + o-Formylbenzoic acid ⇌ 2 H+ + NADH + Phthalate in the cytosol. 2-carboxybenzaldehyde dehydrogenase, encoded by WP_002309553.1 or SMU99_RS00785.
- cis-3-Chloro-2-propene-1-ol + NAD+ ⇌ cis-3-Chloroallyl aldehyde + H+ + NADH in the cytosol. cis-3-Chloro-2-propene-1-ol:NAD+ oxidoreductase, encoded by SMU99_RS04645 or SMU99_RS02845.
- Cyclopropylmelamine + H2O + H+ ⇌ N-Cyclopropylammeline + Ammonium in the cytosol. Cyromazine hydrolase, encoded by SMU99_RS03120.
- N-Cyclopropylammeline + H2O + H+ ⇌ N-Cyclopropylammelide + Ammonium in the cytosol. N-Cyclopropylammeline Hydrolase, encoded by SMU99_RS03120.
- N-Cyclopropylammelide + H2O + H+ ⇌ Cyanuric acid + Cyclopropylamine in the cytosol. N-Cyclopropylammelide Hydrolase, encoded by SMU99_RS03120.
- Dichloromethane + H2O ⇌ 2 Hydrochloric Acid + formaldehyde in the cytosol. Dichloromethane chloride-lyase (chloride-hydrolysing), encoded by WP_002262290.1 or SMU99_RS00870.
- formaldehyde + Mycothiol + NAD+ ⇌ H+ + NADH + S-Formylmycothiol in the cytosol. formaldehyde:NAD+ oxidoreductase (mycothiol-formylating), encoded by SMU99_RS00785 or WP_002309553.1.
- 5-Deoxy-5-fluorocytidine + H2O + H+ ⇌ 5-Deoxy-5-fluorouridine + Ammonium in the cytosol. 5-deoxy-5-fluorocytidine aminohydrolase, encoded by SMU99_RS03765.
- N-Formimino-L-aspartate ⇌ H2O + Imidazolone acetate in the cytosol. N-Formimino-L-aspartate hydroxylase, encoded by SMU99_RS03830.
- 5-Fluorouracil + H+ + 5-Phospho-alpha-D-ribose 1-diphosphate ⇌ 5-Fluorouridine monophosphate + Diphosphate in the cytosol. 5-fluorouridine monophosphate:diphosphate phospho-alpha-D-ribosyl-transferase, encoded by purF [WP_002263130.1] or SMU99_RS02565.
- epsilon-Caprolactam + H2O ⇌ 6-Aminohexanoate in the cytosol. 2-Hydroxy-cyclohexan-1-one amidohydrolase, encoded by SMU99_RS03830.
- Chloral Hydrate + H+ + NADH → Trichloroethanol + H2O + NAD+ in the cytosol. Trichloroethanol:NAD+ Oxidoreductase (EC 1.1.1.1), encoded by SMU99_RS02845 or SMU99_RS04645.
- 2-Hydroxy-4-hydroxymethyl-benzaldehyde + H2O + NAD+ ⇌ 4-Hydroxymethylsalicylate + 2 H+ + NADH in the cytosol. 4-Hydroxymethylsalicylaldehyde: NAD+ Oxidoreductase, encoded by WP_002309553.1 or SMU99_RS00785.
- 1-Hydroxy-2-naphthaldehyde + H2O + NAD+ ⇌ 1-Hydroxy-2-naphthoate + 2 H+ + NADH in the cytosol. 1-Hydroxy-2-naphthaldehyde: NAD+ Oxidoreductase, encoded by SMU99_RS00785 or WP_002309553.1.
- 6-Oxo-2-hydroxycyclohexane-1-carboxyl-CoA + H2O ⇌ 3-Hydroxypimelyl-CoA + H+ in the cytosol. 2-hydroxy-6-oxocyclohexane-1-carbonyl-CoA hydrolase (decyclizing), encoded by SMU99_RS07185 or WP_002265175.1.
- 4-Hydroxy-5-phenyltetrahydro-1,3-oxazin-2-one + NAD+ ⇌ 5-Phenyl-1,3-oxazinane-2,4-dione + H+ + NADH in the cytosol. 4-hydroxy-5-phenyltetrahydro-1,3-oxazin-2-one:NAD+ oxidoreductase, encoded by SMU99_RS04645 or SMU99_RS02845.
- 3-Isopropylbut-3-enoyl-CoA + H2O ⇌ 3-Isopropylbut-3-enoic acid + CoA + 2 H+ in the cytosol. 3-Isopropylbut-3-enoyl-CoA thioesterase, encoded by SMU99_RS07185 or WP_002265175.1.
- 2-Oxocyclohexane-1-carbonyl-CoA + H2O ⇌ 2 H+ + Pimeloyl-CoA in the cytosol. 2-Ketocyclohexane-1-carboxyl-CoA Hydrolase, encoded by SMU99_RS07185 or WP_002265175.1.
- ATP + Deoxy-5-methylcytidylate ⇌ 5-Methyldeoxycytidine diphosphate + ADP in the cytosol. ATP:5-methyldeoxycytidine-5-phosphate phosphotransferase, encoded by pyrH [WP_002265266.1].
- H2O + 2-Hydroxy-3-methylbenzaldehyde + NAD+ ⇌ 3-Methylsalicylate + 2 H+ + NADH in the cytosol. 3-Methylsalicylaldehyde: NAD+ Oxidoreductase, encoded by WP_002309553.1 or SMU99_RS00785.
- 1-Naphthaldehyde + H2O + NAD+ ⇌ alpha-Naphthoic acid + 2 H+ + NADH in the cytosol. 1-Naphthaldehyde: NAD+ Oxidoreductase, encoded by WP_002309553.1 or SMU99_RS00785.
- 2-Naphthaldehyde + H2O + NAD+ ⇌ beta-Naphthoic acid + 2 H+ + NADH in the cytosol. 2-Naphthaldehyde: NAD+ Oxidoreductase, encoded by SMU99_RS00785 or WP_002309553.1.
- 2-Phenyl-1,3-propanediol monocarbamate + NAD+ ⇌ 3-Carbamoyl-2-phenylpropionaldehyde + H+ + NADH in the cytosol. 2-phenyl-1,3-propanediol monocarbamate:NAD+ oxidoreductase, encoded by SMU99_RS04645 or SMU99_RS02845.
- NAD+ + trans-3-Chloro-2-propene-1-ol ⇌ H+ + NADH + trans-3-Chloroallyl aldehyde in the cytosol. trans-3-Chloro-2-propene-1-ol:NAD+ oxidoreductase, encoded by SMU99_RS02845 or SMU99_RS04645.
- 6-Thioinosine 5-monophosphate + H2O + NAD+ ⇌ 6-Thioxanthine 5-monophosphate + H+ + NADH in the cytosol. 6-thioinosine 5-monophosphate:NAD+ oxidoreductase, encoded by WP_002262457.1.
- ATP + Viomycin ⇌ ADP + H+ + O-Phosphoviomycin in the cytosol. ATP:viomycin O-phosphotransferase, encoded by SMU99_RS02735 or WP_002308047.1.

Genes: SMU99_RS02845, SMU99_RS04645, WP_002309553.1, SMU99_RS00785, SMU99_RS03120, WP_002262290.1, SMU99_RS00870, SMU99_RS03765, SMU99_RS03830, purF, SMU99_RS02565, SMU99_RS07185, WP_002265175.1, pyrH, WP_002262457.1, SMU99_RS02735, WP_002308047.1

Subsystem: Xenobiotics metabolism